De Novo Triacylglycerol Biosynthesis TG(i-22:0/12:0/i-24:0) (SMP0104197, PW105237)

Organism: Mus musculus
Category: Metabolic
Propagated by homology from PW042540

Reactions and transport:
1. NADH + Dihydroxyacetone phosphate + Hydrogen Ion => NAD + Glycerol 3-phosphate; catalyst: Glycerol-3-phosphate dehydrogenase [NAD(+)], cytoplasmic (Gpd1)
2. Isodocosanoyl-CoA + Glycerol 3-phosphate => Coenzyme A + LPA(i-22:0/0:0); catalyst: Glycerol-3-phosphate acyltransferase 1, mitochondrial (Gpam)
3. Transport: LPA(i-22:0/0:0) [Mitochondrial Outer Membrane] => LPA(i-22:0/0:0) [Endoplasmic Reticulum Membrane]
4. LPA(i-22:0/0:0) + Lauroyl-CoA => Coenzyme A + PA(i-22:0/12:0); catalyst: 1-acyl-sn-glycerol-3-phosphate acyltransferase beta (Agpat2)
5. Water + PA(i-22:0/12:0) => DG(i-22:0/12:0/0:0) + Phosphate; catalyst: Phosphatidate phosphatase LPIN1 (Lpin1)
6. Isotetracosanoyl-CoA + DG(i-22:0/12:0/0:0) => Coenzyme A + TG(i-22:0/12:0/i-24:0); catalyst: Diacylglycerol O-acyltransferase 1 (Dgat1)

Linked pathways:
Glycolysis via Dihydroxyacetone phosphate

Proteins:
Diacylglycerol O-acyltransferase 1 (Dgat1, Q9Z2A7); Glycerol-3-phosphate acyltransferase 1, mitochondrial (Gpam, Q61586); Phosphatidate phosphatase LPIN1 (Lpin1, Q91ZP3); 1-acyl-sn-glycerol-3-phosphate acyltransferase beta (Agpat2, Q8K3K7); Glycerol-3-phosphate dehydrogenase [NAD(+)], cytoplasmic (Gpd1, P13707)

Metabolites:
Coenzyme A; DG(i-22:0/12:0/0:0); Dihydroxyacetone phosphate; Glycerol 3-phosphate; Hydrogen Ion; Isodocosanoyl-CoA; Isotetracosanoyl-CoA; LPA(i-22:0/0:0); Lauroyl-CoA; NAD; NADH; PA(i-22:0/12:0); Phosphate; TG(i-22:0/12:0/i-24:0); Water

Summary:
A triglyceride (TG, triacylglycerol, TAG, or triacylglyceride) is an ester derived from glycerol and three fatty acids. Triglycerides are the main constituents of body fat in humans and other animals, as well as vegetable fat. They are also present in the blood to enable the bidirectional transference of adipose fat and blood glucose from the liver, and are a major component of human skin oils (Wikipedia). De novo biosynthesis of triglycerides is also known as the phosphatidic acid pathway, and it is mainly associated with the liver and adipose tissue. All membrane-localized enzymes are coloured dark green in the image. First, dihydroxyacetone phosphate (or glycerone phosphate) from glycolysis is used by the cytosolic enzyme glycerol-3-phosphate dehydrogenase [NAD(+)] to synthesize sn-glycerol 3-phosphate. Second, the mitochondrial outer membrane enzyme glycerol-3-phosphate acyltransferase esterifies an acyl-group to the sn-1 position of sn-glycerol 3-phosphate to form 1-acyl-sn-glycerol 3-phosphate (lysophosphatidic acid or LPA). The next three steps are localized to the endoplasmic reticulum membrane. The enzyme 1-acyl-sn-glycerol-3-phosphate acyltransferase converts LPA into phosphatidic acid (1,2-diacyl-sn-glycerol 3-phosphate) by esterifying an acyl-group to the sn-2 position of the glycerol backbone. Next, magnesium-dependent phosphatidate phosphatase catalyzes the conversion of phosphatidic acid into diacylglycerol. Last, the enzyme diacylglycerol O-acyltransferase synthesizes triacylglycerol from diacylglycerol and a fatty acyl-CoA.

References:
PMID 8944226